Organism: Escherichia coli (strain SMS-3-5 / SECEC)
Category: Metabolite Pathway / Metabolic
Propagated by homology from SMP0631185

## Description
Phospholipids are membrane components in E. coli. The major phospholipids of E. coli are phosphatidylethanolamine, phosphatidylglycerol, and cardiolipin. All phospholipids contain sn-glycerol-3-phosphate esterified with fatty acids at the sn-1 and sn-2 positions. The reaction starts from a glycerone phosphate (dihydroxyacetone phosphate) produced in glycolysis. The glycerone phosphate is transformed into an sn-glycerol 3-phosphate (glycerol 3 phosphate) by NADPH-driven glycerol-3-phosphate dehydrogenase. sn-Glycerol 3-phosphate is transformed to a 1-acyl-sn-glycerol 3-phosphate (lysophosphatidic acid). This can be achieved by an sn-glycerol-3-phosphate acyltransferase that interacts either with a long-chain acyl-CoA or with an acyl-[acp]. The 1-acyl-sn-glycerol 3-phosphate is transformed into a 1,2-diacyl-sn-glycerol 3-phosphate (phosphatidic acid) through a 1-acylglycerol-3-phosphate O-acyltransferase. This compound is then converted into a CPD-diacylglycerol through a CTP phosphatidate cytididyltransferase. CPD-diacylglycerol can be transformed either into an L-1-phosphatidylserine or an L-1-phosphatidylglycerol-phosphate through a phosphatidylserine synthase or a phosphatidylglycerophosphate synthase, respectively. The L-1-phosphatidylserine transforms into L-1-phosphatidylethanolamine through a phosphatidylserine decarboxylase. On the other hand, L-1-phosphatidylglycerol-phosphate gets transformed into an L-1-phosphatidyl-glycerol through a phosphatidylglycerophosphatase. These 2 products combine to produce a cardiolipin and an ethanolamine. The L-1 phosphatidyl-glycerol can also interact with cardiolipin synthase resulting in a glycerol and a cardiolipin.

Pathway: Cardiolipin Biosynthesis CL(15:0/17:0cycw7/15:0/17:0cycw7) (SMP0668856)